Pathway: Fatty acid metabolism - Alicyclobacillus acidoterrestris
KEGG pathway aaco01212
Organism: Alicyclobacillus acidoterrestris (Prokaryotes > Bacteria > Bacilli > Alicyclobacillus)
Genes are placed on KEGG's reference pathway by orthology. The organism may not use every step.
Class: Pathway map

Fatty acid biosynthesis, elongation (module M00083, complete in this genome)
(1) Acetyl-[acyl-carrier protein] + Malonyl-[acyl-carrier protein] => Acetoacetyl-[acp]. Acetyl-[acyl-carrier protein] + Malonyl-[acyl-carrier protein] <=> Acetoacetyl-[acp] + CO2 + Acyl-carrier protein (R04355, EC 2.3.1.179). Catalysed by 3-oxoacyl-[acyl-carrier-protein] synthase II: fabF (K1I37_09495), fabF (K1I37_16650), K1I37_18570.
(2) Acetoacetyl-[acp] => (3R)-3-Hydroxybutanoyl-[acyl-carrier protein]. (3R)-3-Hydroxybutanoyl-[acyl-carrier protein] + NADP+ <=> Acetoacetyl-[acp] + NADPH + H+ (R04533, EC 1.1.1.100). Catalysed by 3-oxoacyl-[acyl-carrier protein] reductase: fabG (K1I37_09030), fabG (K1I37_09485), K1I37_15740, K1I37_16170.
(3) (3R)-3-Hydroxybutanoyl-[acyl-carrier protein] => But-2-enoyl-[acyl-carrier protein]. (3R)-3-Hydroxybutanoyl-[acyl-carrier protein] <=> But-2-enoyl-[acyl-carrier protein] + H2O (R04428, EC 4.2.1.59). Catalysed by 3-hydroxyacyl-[acyl-carrier-protein] dehydratase: fabZ (K1I37_02960).
(4) But-2-enoyl-[acyl-carrier protein] => Butyryl-[acp]. Butyryl-[acp] + NAD+ <=> But-2-enoyl-[acyl-carrier protein] + NADH + H+ (R04429, EC 1.3.1.9). Catalysed by enoyl-[acyl-carrier protein] reductase I: fabI (K1I37_07660); enoyl-[acyl-carrier protein] reductase II: K1I37_19025. Alternatively: Butyryl-[acp] + NADP+ <=> But-2-enoyl-[acyl-carrier protein] + NADPH + H+ (R04430, EC 1.3.1.10, 1.3.1.104). Catalysed by enoyl-[acyl-carrier protein] reductase I: fabI; enoyl-[acyl-carrier protein] reductase III: K1I37_18445, fabL (K1I37_18565).
(5) Butyryl-[acp] + Malonyl-[acyl-carrier protein] => 3-Oxohexanoyl-[acp]. Butyryl-[acp] + Malonyl-[acyl-carrier protein] <=> 3-Oxohexanoyl-[acp] + CO2 + Acyl-carrier protein (R04952, EC 2.3.1.179). Catalysed by 3-oxoacyl-[acyl-carrier-protein] synthase II: fabF, K1I37_18570.
(6) 3-Oxohexanoyl-[acp] => (3R)-3-Hydroxyhexanoyl-[acyl-carrier protein]. (3R)-3-Hydroxyhexanoyl-[acyl-carrier protein] + NADP+ <=> 3-Oxohexanoyl-[acp] + NADPH + H+ (R04953, EC 1.1.1.100). Catalysed by 3-oxoacyl-[acyl-carrier protein] reductase: fabG, K1I37_15740, K1I37_16170.
(7) (3R)-3-Hydroxyhexanoyl-[acyl-carrier protein] => trans-Hex-2-enoyl-[acp]. (3R)-3-Hydroxyhexanoyl-[acyl-carrier protein] <=> trans-Hex-2-enoyl-[acp] + H2O (R04954, EC 4.2.1.59). Catalysed by 3-hydroxyacyl-[acyl-carrier-protein] dehydratase: fabZ.
(8) trans-Hex-2-enoyl-[acp] => Hexanoyl-[acp]. Hexanoyl-[acp] + NAD+ <=> trans-Hex-2-enoyl-[acp] + NADH + H+ (R04955, EC 1.3.1.9). Catalysed by enoyl-[acyl-carrier protein] reductase I: fabI; enoyl-[acyl-carrier protein] reductase II: K1I37_19025. Alternatively: Hexanoyl-[acp] + NADP+ <=> trans-Hex-2-enoyl-[acp] + NADPH + H+ (R04956, EC 1.3.1.10, 1.3.1.104). Catalysed by enoyl-[acyl-carrier protein] reductase I: fabI; enoyl-[acyl-carrier protein] reductase III: K1I37_18445, fabL.
(9) Hexanoyl-[acp] + Malonyl-[acyl-carrier protein] => 3-Oxooctanoyl-[acp]. Hexanoyl-[acp] + Malonyl-[acyl-carrier protein] <=> 3-Oxooctanoyl-[acp] + CO2 + Acyl-carrier protein (R04957, EC 2.3.1.179). Catalysed by 3-oxoacyl-[acyl-carrier-protein] synthase II: fabF, K1I37_18570.
(10) 3-Oxooctanoyl-[acp] => (3R)-3-Hydroxyoctanoyl-[acyl-carrier protein]. (3R)-3-Hydroxyoctanoyl-[acyl-carrier protein] + NADP+ <=> 3-Oxooctanoyl-[acp] + NADPH + H+ (R04536, EC 1.1.1.100). Catalysed by 3-oxoacyl-[acyl-carrier protein] reductase: fabG, K1I37_15740, K1I37_16170.
(11) (3R)-3-Hydroxyoctanoyl-[acyl-carrier protein] => trans-Oct-2-enoyl-[acp]. (3R)-3-Hydroxyoctanoyl-[acyl-carrier protein] <=> trans-Oct-2-enoyl-[acp] + H2O (R04537, EC 4.2.1.59). Catalysed by 3-hydroxyacyl-[acyl-carrier-protein] dehydratase: fabZ.
(12) trans-Oct-2-enoyl-[acp] => Octanoyl-[acp]. Octanoyl-[acp] + NAD+ <=> trans-Oct-2-enoyl-[acp] + NADH + H+ (R04958, EC 1.3.1.9). Catalysed by enoyl-[acyl-carrier protein] reductase I: fabI; enoyl-[acyl-carrier protein] reductase II: K1I37_19025. Alternatively: Octanoyl-[acp] + NADP+ <=> trans-Oct-2-enoyl-[acp] + NADPH + H+ (R04959, EC 1.3.1.10, 1.3.1.104). Catalysed by enoyl-[acyl-carrier protein] reductase I: fabI; enoyl-[acyl-carrier protein] reductase III: K1I37_18445, fabL.
(13) Octanoyl-[acp] + Malonyl-[acyl-carrier protein] => 3-Oxodecanoyl-[acp]. Octanoyl-[acp] + Malonyl-[acyl-carrier protein] <=> 3-Oxodecanoyl-[acp] + CO2 + Acyl-carrier protein (R04960, EC 2.3.1.179). Catalysed by 3-oxoacyl-[acyl-carrier-protein] synthase II: fabF, K1I37_18570.
(14) 3-Oxodecanoyl-[acp] => (3R)-3-Hydroxydecanoyl-[acyl-carrier protein]. (3R)-3-Hydroxydecanoyl-[acyl-carrier protein] + NADP+ <=> 3-Oxodecanoyl-[acp] + NADPH (R04534, EC 1.1.1.100). Catalysed by 3-oxoacyl-[acyl-carrier protein] reductase: fabG, K1I37_15740, K1I37_16170.
(15) (3R)-3-Hydroxydecanoyl-[acyl-carrier protein] => trans-Dec-2-enoyl-[acp]. (3R)-3-Hydroxydecanoyl-[acyl-carrier protein] <=> trans-Dec-2-enoyl-[acp] + H2O (R04535, EC 4.2.1.59). Catalysed by 3-hydroxyacyl-[acyl-carrier-protein] dehydratase: fabZ.
(16) trans-Dec-2-enoyl-[acp] => Decanoyl-[acp]. Decanoyl-[acp] + NAD+ <=> trans-Dec-2-enoyl-[acp] + NADH + H+ (R04961, EC 1.3.1.9). Catalysed by enoyl-[acyl-carrier protein] reductase I: fabI; enoyl-[acyl-carrier protein] reductase II: K1I37_19025. Alternatively: Decanoyl-[acp] + NADP+ <=> trans-Dec-2-enoyl-[acp] + NADPH + H+ (R04962, EC 1.3.1.10, 1.3.1.104). Catalysed by enoyl-[acyl-carrier protein] reductase I: fabI; enoyl-[acyl-carrier protein] reductase III: K1I37_18445, fabL.
(17) Decanoyl-[acp] + Malonyl-[acyl-carrier protein] => 3-Oxododecanoyl-[acp]. Decanoyl-[acp] + Malonyl-[acyl-carrier protein] <=> 3-Oxododecanoyl-[acp] + CO2 + Acyl-carrier protein (R04963, EC 2.3.1.179). Catalysed by 3-oxoacyl-[acyl-carrier-protein] synthase II: fabF, K1I37_18570.
(18) 3-Oxododecanoyl-[acp] => (3R)-3-Hydroxydodecanoyl-[acyl-carrier protein]. (3R)-3-Hydroxydodecanoyl-[acyl-carrier protein] + NADP+ <=> 3-Oxododecanoyl-[acp] + NADPH + H+ (R04964, EC 1.1.1.100). Catalysed by 3-oxoacyl-[acyl-carrier protein] reductase: fabG, K1I37_15740, K1I37_16170.
(19) (3R)-3-Hydroxydodecanoyl-[acyl-carrier protein] => trans-Dodec-2-enoyl-[acp]. (3R)-3-Hydroxydodecanoyl-[acyl-carrier protein] <=> trans-Dodec-2-enoyl-[acp] + H2O (R04965, EC 4.2.1.59). Catalysed by 3-hydroxyacyl-[acyl-carrier-protein] dehydratase: fabZ.
(20) trans-Dodec-2-enoyl-[acp] => Dodecanoyl-[acyl-carrier protein]. Dodecanoyl-[acyl-carrier protein] + NAD+ <=> trans-Dodec-2-enoyl-[acp] + NADH + H+ (R04724, EC 1.3.1.9). Catalysed by enoyl-[acyl-carrier protein] reductase I: fabI; enoyl-[acyl-carrier protein] reductase II: K1I37_19025. Alternatively: Dodecanoyl-[acyl-carrier protein] + NADP+ <=> trans-Dodec-2-enoyl-[acp] + NADPH + H+ (R04725, EC 1.3.1.10, 1.3.1.104). Catalysed by enoyl-[acyl-carrier protein] reductase I: fabI; enoyl-[acyl-carrier protein] reductase III: K1I37_18445, fabL.
(21) Dodecanoyl-[acyl-carrier protein] + Malonyl-[acyl-carrier protein] => 3-Oxotetradecanoyl-[acp]. Dodecanoyl-[acyl-carrier protein] + Malonyl-[acyl-carrier protein] <=> 3-Oxotetradecanoyl-[acp] + CO2 + Acyl-carrier protein (R04726, EC 2.3.1.179). Catalysed by 3-oxoacyl-[acyl-carrier-protein] synthase II: fabF, K1I37_18570.
(22) 3-Oxotetradecanoyl-[acp] => (3R)-3-Hydroxytetradecanoyl-[acyl-carrier protein]. (3R)-3-Hydroxytetradecanoyl-[acyl-carrier protein] + NADP+ <=> 3-Oxotetradecanoyl-[acp] + NADPH + H+ (R04566, EC 1.1.1.100). Catalysed by 3-oxoacyl-[acyl-carrier protein] reductase: fabG, K1I37_15740, K1I37_16170.
(23) (3R)-3-Hydroxytetradecanoyl-[acyl-carrier protein] => trans-Tetradec-2-enoyl-[acp]. (3R)-3-Hydroxytetradecanoyl-[acyl-carrier protein] <=> trans-Tetradec-2-enoyl-[acp] + H2O (R04568, EC 4.2.1.59). Catalysed by 3-hydroxyacyl-[acyl-carrier-protein] dehydratase: fabZ.
(24) trans-Tetradec-2-enoyl-[acp] => Tetradecanoyl-[acp]. Tetradecanoyl-[acp] + NAD+ <=> trans-Tetradec-2-enoyl-[acp] + NADH + H+ (R04966, EC 1.3.1.9). Catalysed by enoyl-[acyl-carrier protein] reductase I: fabI; enoyl-[acyl-carrier protein] reductase II: K1I37_19025. Alternatively: Tetradecanoyl-[acp] + NADP+ <=> trans-Tetradec-2-enoyl-[acp] + NADPH + H+ (R04967, EC 1.3.1.10, 1.3.1.104). Catalysed by enoyl-[acyl-carrier protein] reductase I: fabI; enoyl-[acyl-carrier protein] reductase III: K1I37_18445, fabL.
(25) Tetradecanoyl-[acp] + Malonyl-[acyl-carrier protein] => 3-Oxohexadecanoyl-[acp]. Tetradecanoyl-[acp] + Malonyl-[acyl-carrier protein] <=> 3-Oxohexadecanoyl-[acp] + CO2 + Acyl-carrier protein (R04968, EC 2.3.1.179). Catalysed by 3-oxoacyl-[acyl-carrier-protein] synthase II: fabF, K1I37_18570.
(26) 3-Oxohexadecanoyl-[acp] => (3R)-3-Hydroxypalmitoyl-[acyl-carrier protein]. (3R)-3-Hydroxypalmitoyl-[acyl-carrier protein] + NADP+ <=> 3-Oxohexadecanoyl-[acp] + NADPH + H+ (R04543, EC 1.1.1.100). Catalysed by 3-oxoacyl-[acyl-carrier protein] reductase: fabG, K1I37_15740, K1I37_16170.
(27) (3R)-3-Hydroxypalmitoyl-[acyl-carrier protein] => trans-Hexadec-2-enoyl-[acp]. (3R)-3-Hydroxypalmitoyl-[acyl-carrier protein] <=> trans-Hexadec-2-enoyl-[acp] + H2O (R04544, EC 4.2.1.59). Catalysed by 3-hydroxyacyl-[acyl-carrier-protein] dehydratase: fabZ.
(28) trans-Hexadec-2-enoyl-[acp] => Hexadecanoyl-[acp]. Hexadecanoyl-[acp] + NAD+ <=> trans-Hexadec-2-enoyl-[acp] + NADH + H+ (R04969, EC 1.3.1.9). Catalysed by enoyl-[acyl-carrier protein] reductase I: fabI; enoyl-[acyl-carrier protein] reductase II: K1I37_19025. Alternatively: Hexadecanoyl-[acp] + NADP+ <=> trans-Hexadec-2-enoyl-[acp] + NADPH + H+ (R04970, EC 1.3.1.10, 1.3.1.104). Catalysed by enoyl-[acyl-carrier protein] reductase I: fabI; enoyl-[acyl-carrier protein] reductase III: K1I37_18445, fabL.

beta-Oxidation (module M00087, partly present)
(1) Palmitoyl-CoA => trans-Hexadec-2-enoyl-CoA. Reaction R01279. No gene is listed for this step.
(2) trans-Hexadec-2-enoyl-CoA <=> (S)-3-Hydroxyhexadecanoyl-CoA. (S)-3-Hydroxyhexadecanoyl-CoA <=> trans-Hexadec-2-enoyl-CoA + H2O (R04738, EC 4.2.1.17). Catalysed by enoyl-CoA hydratase: K1I37_19055.
(3) (S)-3-Hydroxyhexadecanoyl-CoA <=> 3-Oxopalmitoyl-CoA. (S)-3-Hydroxyhexadecanoyl-CoA + NAD+ <=> 3-Oxopalmitoyl-CoA + NADH + H+ (R04737, EC 1.1.1.35). Catalysed by 3-hydroxyacyl-CoA dehydrogenase: K1I37_08030.
(4) 3-Oxopalmitoyl-CoA <=> Tetradecanoyl-CoA + Acetyl-CoA. Tetradecanoyl-CoA + Acetyl-CoA <=> CoA + 3-Oxopalmitoyl-CoA (R03991, EC 2.3.1.16). Catalysed by acetyl-CoA acyltransferase: K1I37_08035.
(5) Tetradecanoyl-CoA => trans-Tetradec-2-enoyl-CoA. Reaction R03990. No gene is listed for this step.
(6) trans-Tetradec-2-enoyl-CoA <=> (S)-3-Hydroxytetradecanoyl-CoA. (S)-3-Hydroxytetradecanoyl-CoA <=> trans-Tetradec-2-enoyl-CoA + H2O (R04740, EC 4.2.1.17). Catalysed by enoyl-CoA hydratase: K1I37_19055.
(7) (S)-3-Hydroxytetradecanoyl-CoA <=> 3-Oxotetradecanoyl-CoA. (S)-3-Hydroxytetradecanoyl-CoA + NAD+ <=> 3-Oxotetradecanoyl-CoA + NADH (R04739, EC 1.1.1.35). Catalysed by 3-hydroxyacyl-CoA dehydrogenase: K1I37_08030.
(8) 3-Oxotetradecanoyl-CoA <=> Lauroyl-CoA + Acetyl-CoA. Lauroyl-CoA + Acetyl-CoA <=> CoA + 3-Oxotetradecanoyl-CoA (R03858, EC 2.3.1.16). Catalysed by acetyl-CoA acyltransferase: K1I37_08035.
(9) Lauroyl-CoA => 2-trans-Dodecenoyl-CoA. Reaction R03857. No gene is listed for this step.
(10) 2-trans-Dodecenoyl-CoA <=> (S)-3-Hydroxydodecanoyl-CoA. (S)-3-Hydroxydodecanoyl-CoA <=> 2-trans-Dodecenoyl-CoA + H2O (R04170, EC 4.2.1.17). Catalysed by enoyl-CoA hydratase: K1I37_19055.
(11) (S)-3-Hydroxydodecanoyl-CoA <=> 3-Oxododecanoyl-CoA. (S)-3-Hydroxydodecanoyl-CoA + NAD+ <=> 3-Oxododecanoyl-CoA + NADH + H+ (R04741, EC 1.1.1.35). Catalysed by 3-hydroxyacyl-CoA dehydrogenase: K1I37_08030.
(12) 3-Oxododecanoyl-CoA <=> Decanoyl-CoA + Acetyl-CoA. Decanoyl-CoA + Acetyl-CoA <=> CoA + 3-Oxododecanoyl-CoA (R04742, EC 2.3.1.16). Catalysed by acetyl-CoA acyltransferase: K1I37_08035.
(13) Decanoyl-CoA => trans-Dec-2-enoyl-CoA. Reaction R04754. No gene is listed for this step.
(14) trans-Dec-2-enoyl-CoA <=> (S)-Hydroxydecanoyl-CoA. (S)-Hydroxydecanoyl-CoA <=> trans-Dec-2-enoyl-CoA + H2O (R04744, EC 4.2.1.17). Catalysed by enoyl-CoA hydratase: K1I37_19055.
(15) (S)-Hydroxydecanoyl-CoA <=> 3-Oxodecanoyl-CoA. (S)-Hydroxydecanoyl-CoA + NAD+ <=> 3-Oxodecanoyl-CoA + NADH + H+ (R04743, EC 1.1.1.35). Catalysed by 3-hydroxyacyl-CoA dehydrogenase: K1I37_08030.
(16) 3-Oxodecanoyl-CoA <=> Octanoyl-CoA + Acetyl-CoA. Octanoyl-CoA + Acetyl-CoA <=> CoA + 3-Oxodecanoyl-CoA (R03778, EC 2.3.1.16). Catalysed by acetyl-CoA acyltransferase: K1I37_08035.
(17) Octanoyl-CoA => trans-Oct-2-enoyl-CoA. Reaction R03777. No gene is listed for this step.
(18) trans-Oct-2-enoyl-CoA <=> (S)-3-Hydroxyoctanoyl-CoA. (S)-3-Hydroxyoctanoyl-CoA <=> trans-Oct-2-enoyl-CoA + H2O (R04746, EC 4.2.1.17). Catalysed by enoyl-CoA hydratase: K1I37_19055.
(19) (S)-3-Hydroxyoctanoyl-CoA <=> 3-Oxooctanoyl-CoA. (S)-3-Hydroxyoctanoyl-CoA + NAD+ <=> 3-Oxooctanoyl-CoA + NADH + H+ (R04745, EC 1.1.1.35). Catalysed by 3-hydroxyacyl-CoA dehydrogenase: K1I37_08030.
(20) 3-Oxooctanoyl-CoA <=> Hexanoyl-CoA + Acetyl-CoA. Hexanoyl-CoA + Acetyl-CoA <=> CoA + 3-Oxooctanoyl-CoA (R04747, EC 2.3.1.16). Catalysed by acetyl-CoA acyltransferase: K1I37_08035.
(21) Hexanoyl-CoA => trans-Hex-2-enoyl-CoA. Reaction R04751. No gene is listed for this step.
(22) trans-Hex-2-enoyl-CoA <=> (S)-Hydroxyhexanoyl-CoA. (S)-Hydroxyhexanoyl-CoA <=> trans-Hex-2-enoyl-CoA + H2O (R04749, EC 4.2.1.17). Catalysed by enoyl-CoA hydratase: K1I37_19055.
(23) (S)-Hydroxyhexanoyl-CoA <=> 3-Oxohexanoyl-CoA. (S)-Hydroxyhexanoyl-CoA + NAD+ <=> 3-Oxohexanoyl-CoA + NADH + H+ (R04748, EC 1.1.1.35). Catalysed by 3-hydroxyacyl-CoA dehydrogenase: K1I37_08030.
(24) 3-Oxohexanoyl-CoA <=> Butanoyl-CoA + Acetyl-CoA. Acetyl-CoA + Butanoyl-CoA <=> CoA + 3-Oxohexanoyl-CoA (R01177, EC 2.3.1.16, 2.3.1.9). Catalysed by acetyl-CoA C-acetyltransferase: K1I37_17455, K1I37_17565; acetyl-CoA acyltransferase: K1I37_08035.
(25) Butanoyl-CoA <=> Crotonoyl-CoA. Reaction R01175. No gene is listed for this step.
(26) Crotonoyl-CoA <=> (S)-3-Hydroxybutanoyl-CoA. (S)-3-Hydroxybutanoyl-CoA <=> Crotonoyl-CoA + H2O (R03026, EC 4.2.1.17). Catalysed by enoyl-CoA hydratase: K1I37_19055.
(27) (S)-3-Hydroxybutanoyl-CoA <=> Acetoacetyl-CoA. (S)-3-Hydroxybutanoyl-CoA + NAD+ <=> Acetoacetyl-CoA + NADH + H+ (R01975, EC 1.1.1.35). Catalysed by 3-hydroxyacyl-CoA dehydrogenase: K1I37_08030.
(28) Acetoacetyl-CoA <=> Acetyl-CoA. 2 Acetyl-CoA <=> CoA + Acetoacetyl-CoA (R00238, EC 2.3.1.16, 2.3.1.9). Catalysed by acetyl-CoA C-acetyltransferase: K1I37_17455, K1I37_17565; acetyl-CoA acyltransferase: K1I37_08035.

Fatty acid biosynthesis, initiation (module M00082, partly present)
(1) Acetyl-CoA => Malonyl-CoA. ATP + Acetyl-CoA + HCO3- <=> ADP + Orthophosphate + Malonyl-CoA (R00742, EC 6.4.1.2). Catalysed by acetyl-CoA carboxylase, biotin carboxylase subunit: accC (K1I37_12275); acetyl-CoA carboxylase carboxyl transferase subunit alpha: K1I37_18145; acetyl-CoA carboxylase carboxyl transferase subunit beta: accD (K1I37_18150); acetyl-CoA carboxylase biotin carboxyl carrier protein: accB (K1I37_12280).
(2) Malonyl-CoA => Malonyl-[acyl-carrier protein]. Malonyl-CoA + Acyl-carrier protein <=> CoA + Malonyl-[acyl-carrier protein] (R01626, EC 2.3.1.39). Catalysed by [acyl-carrier-protein] S-malonyltransferase: fabD (K1I37_09480).
(3) From the substrate of step 1: Acetyl-CoA => Acetyl-[acyl-carrier protein]. Reaction R01624. No gene is listed for this step.
(4) Acetyl-[acyl-carrier protein] + Malonyl-[acyl-carrier protein] => Acetoacetyl-[acp]. Reaction R04355 (fabF, K1I37_18570), as in step 1 of module M00083.

Further reactions
- Hexadecanoic acid => Palmitoyl-CoA. ATP + Hexadecanoic acid + CoA <=> AMP + Palmitoyl-CoA + Diphosphate (R01280, EC 6.2.1.3). Catalysed by long-chain-fatty-acid---CoA ligase: K1I37_06705.
- Hexadecanoyl-[acp] => 3-Oxostearoyl-[acp]. Hexadecanoyl-[acp] + Malonyl-[acyl-carrier protein] <=> 3-Oxostearoyl-[acp] + Acyl-carrier protein + CO2 (R07762, EC 2.3.1.179). Catalysed by 3-oxoacyl-[acyl-carrier-protein] synthase II: fabF, K1I37_18570.
- 3-Oxostearoyl-[acp] => (3R)-3-Hydroxyoctadecanoyl-[acyl-carrier protein]. 3-Oxostearoyl-[acp] + NADPH + H+ <=> (3R)-3-Hydroxyoctadecanoyl-[acyl-carrier protein] + NADP+ (R07763, EC 1.1.1.100). Catalysed by 3-oxoacyl-[acyl-carrier protein] reductase: fabG, K1I37_15740, K1I37_16170.
- (3R)-3-Hydroxyoctadecanoyl-[acyl-carrier protein] => (2E)-Octadecenoyl-[acp]. (3R)-3-Hydroxyoctadecanoyl-[acyl-carrier protein] <=> (2E)-Octadecenoyl-[acp] + H2O (R07764, EC 2.3.1.-, 4.2.1.-). Catalysed by 3-hydroxyacyl-[acyl-carrier-protein] dehydratase: fabZ.
- (2E)-Octadecenoyl-[acp] => Octadecanoyl-[acyl-carrier protein]. (2E)-Octadecenoyl-[acp] + NADH + H+ <=> Octadecanoyl-[acyl-carrier protein] + NAD+ (R07765, EC 1.3.1.9). Catalysed by enoyl-[acyl-carrier protein] reductase I: fabI; enoyl-[acyl-carrier protein] reductase II: K1I37_19025.

Modules complete in this genome
- beta-Oxidation, acyl-CoA synthesis (M00086)
- Fatty acid biosynthesis, elongation (M00083)
